Caprolactam degradation in Leminorella grimontii ATCC 33999 = DSM 5078
Subsystem of 1005999.13 (emmamglass/ProbioticsAndWomensHealth), a genome-scale metabolic model of Leminorella grimontii ATCC 33999 = DSM 5078. It holds 3 reactions and 8 genes.
The model file names no subsystems; reactions are grouped by the subsystem or pathway that their identifiers have in BiGG, VMH, KEGG or MetaCyc, so a group may be only a fragment of its pathway.
Identifiers like mlg:CWB41_14540 are KEGG genes, often of other species, which seem to stand in for this genome's matching genes.

- N-Cyclohexylformamide + H+ <=> Cyclohexyl isocyanide + H2O in the cytosol. N-cyclohexylformamide hydro-lyase (EC 4.2.1.103), encoded by mlg:CWB41_14540 or scw:TU94_25135 or cagg:HYG79_09755.
- 2-Oxepanone + H2O => 6-Hydroxyhexanoate + H+ in the cytosol. epsilon-Caprolactone lactonohydrolase (EC 3.1.1.-, 3.1.1.17), encoded by kphy:AOZ06_24390 or axe:P40_04315 or lmoi:VV02_16325 or lmoi:VV02_08280.
- Cyclohexanone + NADH + H+ <=> Hexalin + NAD in the cytosol. cyclohexanol:NAD+ oxidoreductase (EC 1.1.1.245, 1.1.1.90), encoded by ag:BAC80215.